A KEGG organism pathway
Organism: Shewanella rhizosphaerae (Prokaryotes > Bacteria > other Gammaproteobacteria > Shewanella) (part 6 of 9)
Projected from a reference pathway through KEGG orthologs, so not all of it need apply to this organism.

Reaction sequence 79
Step 3: Succinate semialdehyde <=> Succinate. Succinate semialdehyde + NAD+ + H2O <=> Succinate + NADH + H+ (R00713, EC 1.2.1.16). Catalysed by succinate-semialdehyde dehydrogenase / glutarate-semialdehyde dehydrogenase: K0I63_16415. Alternatively: Succinate semialdehyde + NADP+ + H2O <=> Succinate + NADPH + H+ (R00714, EC 1.2.1.16, 1.2.1.79). Catalysed by succinate-semialdehyde dehydrogenase / glutarate-semialdehyde dehydrogenase: K0I63_16415.

Reaction sequence 80 (genes listed for only part of it)
Step 1: Putrescine <=> gamma-L-Glutamylputrescine. Reaction R07414. No gene is listed for this step.
Step 2: gamma-L-Glutamylputrescine <=> gamma-Glutamyl-gamma-aminobutyraldehyde. gamma-L-Glutamylputrescine + H2O + Oxygen <=> gamma-Glutamyl-gamma-aminobutyraldehyde + Ammonia + Hydrogen peroxide (R07415, EC 1.4.3.-). Catalysed by gamma-glutamylputrescine oxidase: K0I63_04985, K0I63_05025, K0I63_07895.
Step 3: gamma-Glutamyl-gamma-aminobutyraldehyde <=> 4-(L-gamma-Glutamylamino)butanoate. gamma-Glutamyl-gamma-aminobutyraldehyde + NAD+ + H2O <=> 4-(L-gamma-Glutamylamino)butanoate + NADH + H+ (R07417, EC 1.2.1.99). Catalysed by 4-(gamma-glutamylamino)butanal dehydrogenase: K0I63_04975. Alternatively: gamma-Glutamyl-gamma-aminobutyraldehyde + NADP+ + H2O <=> 4-(L-gamma-Glutamylamino)butanoate + NADPH + H+ (R07418, EC 1.2.1.99). Catalysed by 4-(gamma-glutamylamino)butanal dehydrogenase: K0I63_04975.
Step 4: 4-(L-gamma-Glutamylamino)butanoate <=> 4-Aminobutanoate. Reaction R07419. No gene is listed for this step.

Reaction sequence 81 (genes listed for only part of it)
Step 1: Pyruvate <=> (R)-2-Methylmalate. Reaction R07399. No gene is listed for this step.
Step 2: (R)-2-Methylmalate <=> 2-Methylmaleate. (R)-2-Methylmalate <=> 2-Methylmaleate + H2O (R03896, EC 4.2.1.35). Catalysed by 3-isopropylmalate/(R)-2-methylmalate dehydratase large subunit: leuC; 3-isopropylmalate/(R)-2-methylmalate dehydratase small subunit: leuD.
Step 3: 2-Methylmaleate <=> D-erythro-3-Methylmalate. 2-Methylmaleate + H2O <=> D-erythro-3-Methylmalate (R03898, EC 4.2.1.35). Catalysed by 3-isopropylmalate/(R)-2-methylmalate dehydratase large subunit: leuC; 3-isopropylmalate/(R)-2-methylmalate dehydratase small subunit: leuD.
Step 4: D-erythro-3-Methylmalate <=> 2-Oxobutanoate. 2-Oxobutanoate + CO2 + NADH + H+ <=> D-erythro-3-Methylmalate + NAD+ (R00994, EC 1.1.1.85). Catalysed by 3-isopropylmalate dehydrogenase: leuB.

Reaction sequence 82 (genes listed for only part of it)
Step 1: L-Methionine <=> S-Adenosyl-L-methionine. Reaction R00177 (K0I63_17270, metK), as in step 1 of reaction sequence 68.
Step 2: S-Adenosyl-L-methionine <=> S-Adenosyl-L-homocysteine. Reaction R10404. No gene is listed for this step.
Step 3: S-Adenosyl-L-homocysteine <=> S-Ribosyl-L-homocysteine. S-Adenosyl-L-homocysteine + H2O <=> S-Ribosyl-L-homocysteine + Adenine (R00194, EC 3.2.2.9). Catalysed by adenosylhomocysteine nucleosidase: mtnN.
Step 4: S-Ribosyl-L-homocysteine <=> L-Homocysteine. S-Ribosyl-L-homocysteine <=> (S)-4,5-Dihydroxypentane-2,3-dione + L-Homocysteine (R01291, EC 4.4.1.21). Catalysed by S-ribosylhomocysteine lyase: luxS (K0I63_14910).
Step 5: L-Homocysteine <=> L-Cystathionine. Reaction R10305. No gene is listed for this step.
Step 6: L-Cystathionine <=> L-Cysteine. Reaction R01001. No gene is listed for this step.

Reaction sequence 83 (genes listed for only part of it)
Step 1: 5-(2-Hydroxyethyl)-4-methylthiazole <=> 4-Methyl-5-(2-phosphooxyethyl)thiazole. Reaction R04448. No gene is listed for this step.
Step 2: New starting compound: 4-Amino-5-hydroxymethyl-2-methylpyrimidine <=> 4-Amino-2-methyl-5-(phosphooxymethyl)pyrimidine. ATP + 4-Amino-5-hydroxymethyl-2-methylpyrimidine <=> ADP + 4-Amino-2-methyl-5-(phosphooxymethyl)pyrimidine (R03471, EC 2.7.1.49). Catalysed by hydroxymethylpyrimidine kinase / phosphomethylpyrimidine kinase / thiamine-phosphate diphosphorylase: K0I63_10870.
Step 3: 4-Amino-2-methyl-5-(phosphooxymethyl)pyrimidine <=> 4-Amino-5-hydroxymethyl-2-methylpyrimidine diphosphate. Reaction R04509 (K0I63_10870), as in step 7 of reaction sequence 18.
Step 4: 4-Amino-5-hydroxymethyl-2-methylpyrimidine diphosphate + 4-Methyl-5-(2-phosphooxyethyl)thiazole <=> Thiamin monophosphate. 4-Amino-5-hydroxymethyl-2-methylpyrimidine diphosphate + 4-Methyl-5-(2-phosphooxyethyl)thiazole <=> Diphosphate + Thiamin monophosphate (R03223, EC 2.5.1.3). Catalysed by hydroxymethylpyrimidine kinase / phosphomethylpyrimidine kinase / thiamine-phosphate diphosphorylase: K0I63_10870.

Reaction sequence 84 (genes listed for only part of it)
Step 1: Dimethylallyl diphosphate + Isopentenyl diphosphate <=> Geranyl diphosphate. Dimethylallyl diphosphate + Isopentenyl diphosphate <=> Diphosphate + Geranyl diphosphate (R01658, EC 2.5.1.1). Catalysed by farnesyl diphosphate synthase: ispA (K0I63_14320).
Step 2: Geranyl diphosphate + Isopentenyl diphosphate <=> trans,trans-Farnesyl diphosphate. Geranyl diphosphate + Isopentenyl diphosphate <=> Diphosphate + trans,trans-Farnesyl diphosphate (R02003, EC 2.5.1.10). Catalysed by farnesyl diphosphate synthase: ispA.
Step 3: trans,trans-Farnesyl diphosphate + Isopentenyl diphosphate <=> Geranylgeranyl diphosphate. Reaction R02061. No gene is listed for this step.

Reaction sequence 85 (genes listed for only part of it)
Step 1: Triacylglycerol <=> 1,2-Diacyl-sn-glycerol. Triacylglycerol + H2O <=> 1,2-Diacyl-sn-glycerol + Fatty acid (R02250, EC 3.1.1.3). Catalysed by triacylglycerol lipase: K0I63_17160.
Step 2: 1,2-Diacyl-sn-glycerol <=> 1-Acylglycerol. 1,2-Diacyl-sn-glycerol + H2O <=> 1-Acylglycerol + Fatty acid (R02687, EC 3.1.1.3). Catalysed by triacylglycerol lipase: K0I63_17160.
Step 3: 1-Acylglycerol <=> Glycerol. Reaction R01351. No gene is listed for this step.

Reaction sequence 86
Step 1: Starch <=> D-Glucose 1-phosphate. Starch + Orthophosphate <=> Amylose + D-Glucose 1-phosphate (R02111, EC 2.4.1.1). Catalysed by glycogen phosphorylase: K0I63_05940; 4-alpha-glucanotransferase: malQ (K0I63_05925).
Step 2: D-Glucose 1-phosphate <=> D-Glucose 6-phosphate (R08639, EC 5.4.2.2). Catalysed by phosphoglucomutase: pgm (K0I63_09930).

Reaction sequence 87 (genes listed for only part of it)
Step 1: GMP <=> Guanosine. GMP + H2O <=> Guanosine + Orthophosphate (R01227, EC 3.1.3.5, 3.1.3.-). Catalysed by 5'-nucleotidase: K0I63_06460; 5'-nucleotidase: K0I63_07730; 5'/3'-nucleotidase: surE; 5'-nucleotidase / UDP-sugar diphosphatase: ushA; GMP/IMP 5'-nucleotidase: yrfG.
Step 2: Guanosine <=> Guanine. Guanosine + Orthophosphate <=> Guanine + alpha-D-Ribose 1-phosphate (R02147, EC 2.4.2.1). Catalysed by purine-nucleoside phosphorylase: deoD; purine-nucleoside/S-methyl-5'-thioadenosine phosphorylase / adenosine deaminase: pgeF.
Step 3: Guanine <=> Xanthine. Reaction R01676. No gene is listed for this step.
Step 4: Xanthine <=> Urate. Reaction R02103 or R02107. No gene is listed for this step.

Reaction sequence 88 (genes listed for only part of it)
Step 1: Sedoheptulose 7-phosphate <=> D-glycero-alpha-D-manno-Heptose 7-phosphate (R09769, EC 5.3.1.28). Catalysed by D-sedoheptulose 7-phosphate isomerase: K0I63_01190.
Step 2: D-glycero-alpha-D-manno-Heptose 7-phosphate <=> D-glycero-alpha-D-manno-Heptose 1,7-bisphosphate. Reaction R09770. No gene is listed for this step.
Step 3: D-glycero-alpha-D-manno-Heptose 1,7-bisphosphate <=> D-glycero-alpha-D-manno-Heptose 1-phosphate. D-glycero-alpha-D-manno-Heptose 1,7-bisphosphate + H2O <=> D-glycero-alpha-D-manno-Heptose 1-phosphate + Orthophosphate (R09771, EC 3.1.3.83). Catalysed by D-glycero-D-manno-heptose 1,7-bisphosphate phosphatase: gmhB.
Step 4: D-glycero-alpha-D-manno-Heptose 1-phosphate <=> GDP-D-glycero-alpha-D-manno-heptose. Reaction R09772. No gene is listed for this step.

Reaction sequence 89 (genes listed for only part of it)
Step 1: D-Mannose <=> D-Mannose 6-phosphate. Reaction R01326. No gene is listed for this step.
Step 2: D-Mannose 6-phosphate <=> D-Mannose 1-phosphate (R01818, EC 5.4.2.8). Catalysed by phosphomannomutase: K0I63_07100, K0I63_13185.
Step 3: D-Mannose 1-phosphate <=> GDP-mannose. GTP + D-Mannose 1-phosphate <=> Diphosphate + GDP-mannose (R00885, EC 2.7.7.13). Catalysed by mannose-1-phosphate guanylyltransferase: K0I63_07095.

Further reactions
- 3-Hydroxypropionyl-CoA <=> Propenoyl-CoA. 3-Hydroxypropionyl-CoA <=> Propenoyl-CoA + H2O (R03045, EC 4.2.1.17). Catalysed by 3-hydroxyacyl-CoA dehydrogenase / enoyl-CoA hydratase / 3-hydroxybutyryl-CoA epimerase: fadJ; 3-hydroxyacyl-CoA dehydrogenase / enoyl-CoA hydratase / 3-hydroxybutyryl-CoA epimerase / enoyl-CoA isomerase: fadB.
- Propenoyl-CoA <=> Propanoyl-CoA. Propanoyl-CoA + NADP+ <=> Propenoyl-CoA + NADPH + H+ (R00919, EC 1.3.1.-). Catalysed by acrylyl-CoA reductase (NADPH): K0I63_18500.
- Acetaldehyde <=> Acetyl-CoA. Acetaldehyde + CoA + NAD+ <=> Acetyl-CoA + NADH + H+ (R00228, EC 1.2.1.10). Catalysed by acetaldehyde dehydrogenase / alcohol dehydrogenase: adhE (K0I63_09870).
- 3-Oxo-OPC8-CoA <=> OPC6-CoA. OPC6-CoA + Acetyl-CoA <=> CoA + 3-Oxo-OPC8-CoA (R07891, EC 2.3.1.16). Catalysed by acetyl-CoA acyltransferase: K0I63_14790, fadA, fadI.
- 3-Oxo-OPC6-CoA <=> OPC4-CoA. OPC4-CoA + Acetyl-CoA <=> CoA + 3-Oxo-OPC6-CoA (R07895, EC 2.3.1.16). Catalysed by acetyl-CoA acyltransferase: K0I63_14790, fadA, fadI.
- 3-Oxo-OPC4-CoA <=> (+)-7-Isojasmonic acid CoA. (+)-7-Isojasmonic acid CoA + Acetyl-CoA <=> CoA + 3-Oxo-OPC4-CoA (R07899, EC 2.3.1.16). Catalysed by acetyl-CoA acyltransferase: K0I63_14790, fadA, fadI.
- 2-Oxoglutarate <=> L-Glutamate. L-Glutamate + NADP+ + H2O <=> 2-Oxoglutarate + Ammonia + NADPH + H+ (R00248, EC 1.4.1.13). Catalysed by glutamate synthase (NADPH) large chain: gltB (K0I63_05225); glutamate synthase (NADPH) small chain: K0I63_05220.
- trans-Anhydromevalonate 5-phosphate <=> Isopentenyl phosphate. trans-Anhydromevalonate 5-phosphate <=> Isopentenyl phosphate + CO2 (R12895, EC 4.1.1.126). Catalysed by flavin prenyltransferase: K0I63_16285.
- Phosphoenolpyruvate <=> Pyruvate. ATP + Pyruvate <=> ADP + Phosphoenolpyruvate (R00200, EC 2.7.1.40). Catalysed by pyruvate kinase: pyk (K0I63_10605).
- 5-Aminopentanoate <=> 5-Oxopentanoate. 5-Aminopentanoate + 2-Oxoglutarate <=> 5-Oxopentanoate + L-Glutamate (R02274, EC 2.6.1.48). Catalysed by 4-aminobutyrate aminotransferase / (S)-3-amino-2-methylpropionate transaminase / 5-aminovalerate transaminase: gabT.
- 5-Oxopentanoate <=> Glutarate. 5-Oxopentanoate + NAD+ + H2O <=> Glutarate + NADH + H+ (R02401, EC 1.2.1.20). Catalysed by succinate-semialdehyde dehydrogenase / glutarate-semialdehyde dehydrogenase: K0I63_16415.
- Glutaryl-CoA <=> Crotonoyl-CoA. Glutaryl-CoA + Electron-transferring flavoprotein <=> Crotonoyl-CoA + Reduced electron-transferring flavoprotein + CO2 (R02488, EC 1.3.8.6). Catalysed by glutaryl-CoA dehydrogenase: K0I63_04640.
- Uridine <=> alpha-D-Ribose 1-phosphate. Uridine + Orthophosphate <=> Uracil + alpha-D-Ribose 1-phosphate (R01876, EC 2.4.2.3). Catalysed by uridine phosphorylase: udp (K0I63_17510).
- 5-Carboxy-2-pentenoyl-CoA <=> (3S)-3-Hydroxyadipyl-CoA. 5-Carboxy-2-pentenoyl-CoA + H2O <=> (3S)-3-Hydroxyadipyl-CoA (R06942, EC 4.2.1.17). Catalysed by 3-hydroxyacyl-CoA dehydrogenase / enoyl-CoA hydratase / 3-hydroxybutyryl-CoA epimerase: fadJ; 3-hydroxyacyl-CoA dehydrogenase / enoyl-CoA hydratase / 3-hydroxybutyryl-CoA epimerase / enoyl-CoA isomerase: fadB.
- (3S)-3-Hydroxyadipyl-CoA <=> 3-Oxoadipyl-CoA. (3S)-3-Hydroxyadipyl-CoA + NAD+ <=> 3-Oxoadipyl-CoA + NADH + H+ (R06941, EC 1.1.1.35). Catalysed by 3-hydroxyacyl-CoA dehydrogenase / enoyl-CoA hydratase / 3-hydroxybutyryl-CoA epimerase: fadJ; 3-hydroxyacyl-CoA dehydrogenase / enoyl-CoA hydratase / 3-hydroxybutyryl-CoA epimerase / enoyl-CoA isomerase: fadB.
- 3-Oxoadipyl-CoA <=> Succinyl-CoA. Succinyl-CoA + Acetyl-CoA <=> CoA + 3-Oxoadipyl-CoA (R00829, EC 2.3.1.16). Catalysed by acetyl-CoA acyltransferase: K0I63_14790, fadA, fadI.
- Coproporphyrin III <=> Fe-coproporphyrin III. Fe-coproporphyrin III + 2 H+ <=> Coproporphyrin III + Fe2+ (R11329, EC 4.99.1.9). Catalysed by protoporphyrin/coproporphyrin ferrochelatase: hemH.
- 3-Hydroxy-L-kynurenine <=> 3-Hydroxyanthranilate. 3-Hydroxy-L-kynurenine + H2O <=> 3-Hydroxyanthranilate + L-Alanine (R02668, EC 3.7.1.3). Catalysed by kynureninase: K0I63_18385.
- Oxaloacetate <=> L-Aspartate. L-Aspartate + 2-Oxoglutarate <=> Oxaloacetate + L-Glutamate (R00355, EC 2.6.1.1). Catalysed by aspartate aminotransferase: K0I63_10080.
- Pyruvate <=> L-Alanine. L-Alanine + 2-Oxoglutarate <=> Pyruvate + L-Glutamate (R00258, EC 2.6.1.2). Catalysed by alanine-synthesizing transaminase: K0I63_09890.
- N-Acetyl-L-citrulline <=> L-Citrulline. N-Acetyl-L-citrulline + H2O <=> Acetate + L-Citrulline (R09107, EC 3.5.1.16). Catalysed by acetylornithine deacetylase: argE.
- Anthraniloyl-CoA <=> 2-Methylquinolin-4-ol. Anthraniloyl-CoA + 2 Malonyl-CoA <=> 2-Methylquinolin-4-ol + 3 CO2 + 3 CoA (R12049, EC 2.3.1.-). Catalysed by acyl carrier protein: K0I63_06655, acpP (K0I63_08215), K0I63_18150, K0I63_18155.
- Indoleglycerol phosphate <=> Indole. Indoleglycerol phosphate <=> Indole + D-Glyceraldehyde 3-phosphate (R02340, EC 4.2.1.20). Catalysed by tryptophan synthase alpha chain: trpA; tryptophan synthase beta chain: trpB.
- Acetate <=> Acetyl-CoA. ATP + Acetate + CoA <=> AMP + Diphosphate + Acetyl-CoA (R00235, EC 6.2.1.1). Catalysed by acetyl-CoA synthetase: acs (K0I63_07875).
- 5,10-Methylenetetrahydrofolate <=> 5-Methyltetrahydrofolate. 5-Methyltetrahydrofolate + NAD+ <=> 5,10-Methylenetetrahydrofolate + NADH + H+ (R07168, EC 1.5.1.54). Catalysed by methylenetetrahydrofolate reductase (NADH): metF (K0I63_02645).
- Thiamin monophosphate <=> Thiamine. Thiamin monophosphate + H2O <=> Thiamine + Orthophosphate (R02135, EC 3.1.3.1, 3.1.3.100). Catalysed by alkaline phosphatase: K0I63_05870, K0I63_05875, K0I63_16680; ribosome biogenesis GTPase / thiamine phosphate phosphatase: rsgA (K0I63_02825).
- UDP-N-acetyl-alpha-D-glucosamine <=> UDP-2-acetamido-2,6-dideoxy-beta-L-arabino-hexos-4-ulose. UDP-N-acetyl-alpha-D-glucosamine <=> UDP-2-acetamido-2,6-dideoxy-beta-L-arabino-hexos-4-ulose + H2O (R09697, EC 4.2.1.115). Catalysed by UDP-N-acetylglucosamine 4,6-dehydratase: pseB (K0I63_06610).
- Starch <=> Maltodextrin. Starch + n H2O <=> (n+1) Maltodextrin (R11261, EC 3.2.1.68). Catalysed by isoamylase: glgX (K0I63_05935).
- L-Threonine <=> 2-Oxobutanoate. L-Threonine <=> 2-Oxobutanoate + Ammonia (R00996, EC 4.3.1.19). Catalysed by threonine dehydratase: ilvA (K0I63_01485).
- (Gal)1 (GlcNAc)2 (S)1 <=> (Gal)1 (GlcNAc)1 (S)1. G13074 + H2O <=> G01391 + N-Acetyl-D-glucosamine (R07809, EC 3.2.1.52). Catalysed by hexosaminidase: K0I63_05645.
- (Gal)1 (GlcNAc)2 (S)2 <=> (Gal)1 (GlcNAc)1 (S)1. G13073 + H2O <=> G01391 + N-Acetyl-D-glucosamine 6-sulfate (R07810, EC 3.2.1.52). Catalysed by hexosaminidase: K0I63_05645.
- L-Tryptophan <=> 7-Chloro-L-tryptophan. L-Tryptophan + FADH2 + Cl- + Oxygen + H+ <=> 7-Chloro-L-tryptophan + FAD + 2 H2O (R09570, EC 1.14.19.9). Catalysed by tryptophan 7-halogenase: K0I63_05635, K0I63_11885.
- Ammonia <=> L-Glutamine. ATP + L-Glutamate + Ammonia <=> ADP + Orthophosphate + L-Glutamine (R00253, EC 6.3.1.2). Catalysed by glutamine synthetase: K0I63_05000, glnA (K0I63_18375).
- (2R)-3-Sulfolactate <=> 3-Sulfopyruvate. (2R)-3-Sulfolactate + NAD+ <=> 3-Sulfopyruvate + NADH + H+ (R07136, EC 1.1.1.37). Catalysed by malate dehydrogenase: mdh.
- 3-Oxopropanoate <=> Acetyl-CoA. 3-Oxopropanoate + CoA + NAD+ <=> Acetyl-CoA + CO2 + NADH + H+ (R00705, EC 1.2.1.18, 1.2.1.27). Catalysed by malonate-semialdehyde dehydrogenase (acetylating) / methylmalonate-semialdehyde dehydrogenase: K0I63_04965, K0I63_08540.
- 3-Oxopropanoate <=> Acetyl-CoA. 3-Oxopropanoate + CoA + NADP+ <=> Acetyl-CoA + CO2 + NADPH + H+ (R00706, EC 1.2.1.18). Catalysed by malonate-semialdehyde dehydrogenase (acetylating) / methylmalonate-semialdehyde dehydrogenase: K0I63_04965, K0I63_08540.
- O-Phospho-L-homoserine <=> L-Threonine. O-Phospho-L-homoserine + H2O <=> L-Threonine + Orthophosphate (R01466, EC 4.2.3.1). Catalysed by threonine synthase: thrC (K0I63_05470).
- Reduced FMN <=> FMN. Reduced FMN + NAD+ <=> FMN + NADH + H+ (R05705, EC 1.5.1.41). Catalysed by NAD(P)H-flavin reductase: fre (K0I63_01835).
- 5-Carboxymethyl-2-hydroxymuconate <=> 5-Carboxy-2-oxohept-3-enedioate (R04379, EC 5.3.3.10). Catalysed by 5-carboxymethyl-2-hydroxymuconate isomerase: K0I63_07710.
- 1-Dephospho-KDO2-lipid A <=> 1-PEtN-KDO2-lipid A. Phosphatidylethanolamine + 1-Dephospho-KDO2-lipid A <=> Diacylglycerol + 1-PEtN-KDO2-lipid A (R12202, EC 2.7.8.43). Catalysed by lipid A ethanolaminephosphotransferase: K0I63_10560.
- L-Serine <=> Pyruvate. L-Serine <=> Pyruvate + Ammonia (R00220, EC 4.3.1.17, 4.3.1.19). Catalysed by L-serine dehydratase: K0I63_03815, K0I63_08325; threonine dehydratase: ilvA.
- 8-Amino-7-(carboxyamino)nonanoate <=> Dethiobiotin. 8-Amino-7-(carboxyamino)nonanoate + ATP <=> Dethiobiotin + ADP + Orthophosphate (R12934, EC 6.3.3.3). Catalysed by dethiobiotin synthetase: bioD.
- Decaprenol phosphate + UDP-N-acetyl-D-glucosamine <=> GlcNAc-pyrophosphoryldecaprenol. UDP-N-acetyl-D-glucosamine + Decaprenol phosphate <=> UMP + GlcNAc-pyrophosphoryldecaprenol (R12075, EC 2.7.8.35). Catalysed by UDP-GlcNAc:undecaprenyl-phosphate/decaprenyl-phosphate GlcNAc-1-phosphate transferase: wecA (K0I63_07105), wecA (K0I63_07110).
- S,S-Dimethyl-beta-propiothetin <=> Dimethyl sulfide + Acrylic acid (R02574, EC 4.4.1.3). Catalysed by dimethylpropiothetin dethiomethylase: K0I63_18480.
- 1D-myo-Inositol 3-phosphate <=> myo-Inositol. 1D-myo-Inositol 3-phosphate + H2O <=> myo-Inositol + Orthophosphate (R01187, EC 3.1.3.25). Catalysed by myo-inositol-1(or 4)-monophosphatase: suhB (K0I63_12025).
- (S)-Malate <=> Pyruvate + CO2. (S)-Malate + NADP+ <=> Pyruvate + CO2 + NADPH + H+ (R00216, EC 1.1.1.40). Catalysed by malate dehydrogenase (oxaloacetate-decarboxylating)(NADP+): K0I63_01960.
- sn-Glycerol 3-phosphate <=> 1-Acyl-sn-glycerol 3-phosphate. sn-Glycerol 3-phosphate + Acyl-CoA <=> 1-Acyl-sn-glycerol 3-phosphate + CoA (R00851, EC 2.3.1.15). Catalysed by glycerol-3-phosphate O-acyltransferase: plsB (K0I63_18250).
- 1-Acyl-sn-glycerol 3-phosphate <=> Phosphatidate. Phosphatidate + CoA <=> 1-Acyl-sn-glycerol 3-phosphate + Acyl-CoA (R02241, EC 2.3.1.51). Catalysed by 1-acyl-sn-glycerol-3-phosphate acyltransferase: K0I63_02295.
- (S)-1-Pyrroline-5-carboxylate <=> L-Proline. L-Proline + NAD+ <=> (S)-1-Pyrroline-5-carboxylate + NADH + H+ (R01248, EC 1.5.1.2). Catalysed by pyrroline-5-carboxylate reductase: proC.
- UDP-N-acetyl-D-galactosamine <=> UDP-N-acetyl-D-galactosaminuronic acid. UDP-N-acetyl-D-galactosamine + 2 NAD+ + H2O <=> UDP-N-acetyl-D-galactosaminuronic acid + 2 NADH + 2 H+ (R06894, EC 1.1.1.-). Catalysed by UDP-N-acetyl-D-glucosamine/UDP-N-acetyl-D-galactosamine dehydrogenase: tviB.
- 3-(Methylthio)propanoyl-CoA <=> 3-(Methylthio)acryloyl-CoA. 3-(Methylthio)propanoyl-CoA + Acceptor <=> 3-(Methylthio)acryloyl-CoA + Reduced acceptor (R11130, EC 1.3.99.41). Catalysed by 3-(methylsulfanyl)propanoyl-CoA dehydrogenase: K0I63_10130, K0I63_11225.
- Prephenate <=> 3-(4-Hydroxyphenyl)pyruvate. Prephenate + NAD+ <=> 3-(4-Hydroxyphenyl)pyruvate + CO2 + NADH + H+ (R01728, EC 1.3.1.12). Catalysed by chorismate mutase / prephenate dehydrogenase: tyrA.
- Prephenate <=> L-Arogenate. Oxaloacetate + L-Arogenate <=> L-Aspartate + Prephenate (R01731, EC 2.6.1.57). Catalysed by aromatic-amino-acid transaminase: K0I63_10295.
- alpha-D-Glucose 6-phosphate <=> D-Glucose 1-phosphate. D-Glucose 1-phosphate <=> alpha-D-Glucose 6-phosphate (R00959, EC 5.4.2.2). Catalysed by phosphoglucomutase: pgm.
- L-Arogenate <=> L-Phenylalanine. L-Arogenate <=> L-Phenylalanine + H2O + CO2 (R00691, EC 4.2.1.51). Catalysed by chorismate mutase / prephenate dehydratase: K0I63_05425.
- L-Ornithine <=> Putrescine. L-Ornithine <=> Putrescine + CO2 (R00670, EC 4.1.1.17). Catalysed by ornithine decarboxylase: K0I63_17520.
- Nitrite <=> Ammonia. Ammonia + 2 H2O + 6 Ferricytochrome c <=> Nitrite + 6 Ferrocytochrome c + 6 H+ (R05712, EC 1.7.2.2). Catalysed by nitrite reductase (cytochrome c-552): K0I63_02555, nrfA (K0I63_04365).
- Thiosulfate <=> Tetrathionate. 2 Thiosulfate + 2 Ferricytochrome c <=> Tetrathionate + 2 Ferrocytochrome c (R00029, EC 1.8.2.2). Catalysed by thiosulfate dehydrogenase: K0I63_02655.
- Hexadecanoic acid <=> Palmitoyl-CoA. ATP + Hexadecanoic acid + CoA <=> AMP + Palmitoyl-CoA + Diphosphate (R01280, EC 6.2.1.3). Catalysed by long-chain-fatty-acid---CoA ligase: fadD (K0I63_11340), K0I63_13510, K0I63_14830, K0I63_15970, K0I63_19560.
- D-Ribose 5-phosphate <=> 5-Phospho-alpha-D-ribose 1-diphosphate. ATP + D-Ribose 5-phosphate <=> AMP + 5-Phospho-alpha-D-ribose 1-diphosphate (R01049, EC 2.7.6.1). Catalysed by ribose-phosphate pyrophosphokinase: K0I63_15080.
- 2-Oxoadipate <=> Glutaryl-CoA. 2-Oxoadipate + CoA + NAD+ <=> Glutaryl-CoA + CO2 + NADH + H+ (R01933, EC 1.2.1.-). Catalysed by dihydrolipoyl dehydrogenase: lpdA; 2-oxoglutarate dehydrogenase E2 component (dihydrolipoamide succinyltransferase): odhB.
- Malonyl-[acyl-carrier protein] + Hexadecanoyl-[acp] <=> 3-Oxostearoyl-[acp]. Hexadecanoyl-[acp] + Malonyl-[acyl-carrier protein] <=> 3-Oxostearoyl-[acp] + Acyl-carrier protein + CO2 (R07762, EC 2.3.1.179, 2.3.1.41). Catalysed by 3-oxoacyl-[acyl-carrier-protein] synthase I: fabB, K0I63_18210; 3-oxoacyl-[acyl-carrier-protein] synthase II: fabF, K0I63_18225.
- 3-Oxostearoyl-[acp] <=> (3R)-3-Hydroxyoctadecanoyl-[acyl-carrier protein]. 3-Oxostearoyl-[acp] + NADPH + H+ <=> (3R)-3-Hydroxyoctadecanoyl-[acyl-carrier protein] + NADP+ (R07763, EC 1.1.1.100). Catalysed by 3-oxoacyl-[acyl-carrier protein] reductase: K0I63_06630, fabG, K0I63_08565, K0I63_18220.
- (3R)-3-Hydroxyoctadecanoyl-[acyl-carrier protein] <=> (2E)-Octadecenoyl-[acp]. (3R)-3-Hydroxyoctadecanoyl-[acyl-carrier protein] <=> (2E)-Octadecenoyl-[acp] + H2O (R07764, EC 2.3.1.-, 4.2.1.-). Catalysed by 3-hydroxyacyl-[acyl-carrier-protein] dehydratase: fabZ.
- Retinol <=> Retinal. Retinol + NAD+ <=> Retinal + NADH + H+ (R02124, EC 1.1.1.1). Catalysed by S-(hydroxymethyl)glutathione dehydrogenase / alcohol dehydrogenase: K0I63_07910.
- CoA <=> Acyl-carrier protein. CoA + Apo-[acyl-carrier protein] <=> Adenosine 3',5'-bisphosphate + Acyl-carrier protein (R01625, EC 2.7.8.7, 2.7.8.-). Catalysed by holo-[acyl-carrier protein] synthase: acpS (K0I63_05355); 4'-phosphopantetheinyl transferase: K0I63_13740.
- Acyl-carrier protein <=> Pantetheine 4'-phosphate. Acyl-carrier protein + H2O <=> Pantetheine 4'-phosphate + Apo-[acyl-carrier protein] (R01623, EC 3.1.4.14). Catalysed by acyl carrier protein phosphodiesterase: K0I63_12120.
- Pantetheine 4'-phosphate <=> Dephospho-CoA. Dephospho-CoA + H2O <=> Pantetheine 4'-phosphate + AMP (R03036, EC 3.6.1.9). Catalysed by nucleoside triphosphate diphosphatase: mazG (K0I63_06105).
- Acetoacetyl-CoA <=> Acetoacetate. Succinyl-CoA + Acetoacetate <=> Succinate + Acetoacetyl-CoA (R00410, EC 2.8.3.5). Catalysed by 3-oxoacid CoA-transferase subunit A: K0I63_13345; 3-oxoacid CoA-transferase subunit B: K0I63_13350.
- (S)-3-Hydroxybutanoyl-CoA <=> (R)-3-Hydroxybutanoyl-CoA (R03276, EC 5.1.2.3). Catalysed by 3-hydroxyacyl-CoA dehydrogenase / enoyl-CoA hydratase / 3-hydroxybutyryl-CoA epimerase: fadJ; 3-hydroxyacyl-CoA dehydrogenase / enoyl-CoA hydratase / 3-hydroxybutyryl-CoA epimerase / enoyl-CoA isomerase: fadB.
- Crotonoyl-CoA <=> Butanoyl-CoA. Butanoyl-CoA + NAD+ <=> Crotonoyl-CoA + NADH + H+ (R01171, EC 1.3.1.44). Catalysed by enoyl-[acyl-carrier protein] reductase / trans-2-enoyl-CoA reductase (NAD+): K0I63_12965.
- 3-Oxopropanoate <=> beta-Alanine. L-Alanine + 3-Oxopropanoate <=> Pyruvate + beta-Alanine (R00907, EC 2.6.1.18). Catalysed by beta-alanine--pyruvate transaminase: K0I63_04970.
- 3-Oxopropanoate <=> beta-Alanine. beta-Alanine + 2-Oxoglutarate <=> 3-Oxopropanoate + L-Glutamate (R00908, EC 2.6.1.19). Catalysed by 4-aminobutyrate aminotransferase / (S)-3-amino-2-methylpropionate transaminase / 5-aminovalerate transaminase: gabT.
- Propanoyl-CoA <=> Propanoyl phosphate. Propanoyl-CoA + Orthophosphate <=> Propanoyl phosphate + CoA (R00921, EC 2.3.1.8). Catalysed by phosphate acetyltransferase: pta.
- Propanoyl-CoA <=> 2-Methylacetoacetyl-CoA. Propanoyl-CoA + Acetyl-CoA <=> CoA + 2-Methylacetoacetyl-CoA (R00927, EC 2.3.1.16). Catalysed by acetyl-CoA acyltransferase: K0I63_14790, fadA, fadI.
- Propanoyl-CoA <=> Enzyme N6-(S-propyldihydrolipoyl)lysine. Propanoyl-CoA + Enzyme N6-(dihydrolipoyl)lysine <=> CoA + Enzyme N6-(S-propyldihydrolipoyl)lysine (R10998, EC 2.3.1.168). Catalysed by 2-oxoisovalerate dehydrogenase E2 component (dihydrolipoyl transacylase): K0I63_09955.
- 2,5-Dichloro-4-oxohex-2-enedioate <=> 2,5-Dichloro-carboxymethylenebut-2-en-4-olide. 2,5-Dichloro-carboxymethylenebut-2-en-4-olide + H2O <=> 2,5-Dichloro-4-oxohex-2-enedioate (R06835, EC 3.1.1.45). Catalysed by carboxymethylenebutenolidase: K0I63_04085.
- Succinate <=> Fumarate. Succinate + 2 Ferricytochrome c <=> Fumarate + 2 Ferrocytochrome c (R13137, EC 1.3.2.4). Catalysed by fumarate reductase (cytochrome): K0I63_16090.
- L-Glutamate <=> L-Glutamine. L-Glutamine + H2O <=> L-Glutamate + Ammonia (R00256, EC 3.5.1.2, 6.3.5.5). Catalysed by glutaminase: glsB (K0I63_05710); carbamoyl-phosphate synthase large subunit: carB; carbamoyl-phosphate synthase small subunit: carA.
- L-Glutamate <=> D-Glutamate (R00260, EC 5.1.1.3). Catalysed by glutamate racemase: murI (K0I63_00700).
- 2-Oxoglutarate <=> L-Glutamate. 2 L-Glutamate + NADP+ <=> L-Glutamine + 2-Oxoglutarate + NADPH + H+ (R00114, EC 1.4.1.13). Catalysed by glutamate synthase (NADPH) large chain: gltB; glutamate synthase (NADPH) small chain: K0I63_05220.
- L-Glutamate <=> (S)-1-Pyrroline-5-carboxylate. (S)-1-Pyrroline-5-carboxylate + NAD+ + 2 H2O <=> L-Glutamate + NADH + H+ (R00707, EC 1.2.1.88). Catalysed by RHH-type transcriptional regulator, proline utilization regulon repressor / proline dehydrogenase / delta 1-pyrroline-5-carboxylate dehydrogenase: putA.
- 2-Oxoglutarate <=> L-Glutamate. L-Glutamate + NAD+ + H2O <=> 2-Oxoglutarate + Ammonia + NADH + H+ (R00243, EC 1.4.1.2). Catalysed by glutamate dehydrogenase: K0I63_09260.
- (4R)-4-Hydroxy-2-oxoglutarate <=> L-erythro-4-Hydroxyglutamate. L-erythro-4-Hydroxyglutamate + 2-Oxoglutarate <=> (4R)-4-Hydroxy-2-oxoglutarate + L-Glutamate (R05052, EC 2.6.1.1). Catalysed by aspartate aminotransferase: K0I63_10080.
- L-erythro-4-Hydroxyglutamate <=> L-1-Pyrroline-3-hydroxy-5-carboxylate. L-1-Pyrroline-3-hydroxy-5-carboxylate + NAD+ + 2 H2O <=> L-erythro-4-Hydroxyglutamate + NADH + H+ (R04444, EC 1.2.1.88). Catalysed by RHH-type transcriptional regulator, proline utilization regulon repressor / proline dehydrogenase / delta 1-pyrroline-5-carboxylate dehydrogenase: putA.
- L-erythro-4-Hydroxyglutamate <=> L-1-Pyrroline-3-hydroxy-5-carboxylate. L-1-Pyrroline-3-hydroxy-5-carboxylate + NADP+ + 2 H2O <=> L-erythro-4-Hydroxyglutamate + NADPH + H+ (R04445, EC 1.2.1.88). Catalysed by RHH-type transcriptional regulator, proline utilization regulon repressor / proline dehydrogenase / delta 1-pyrroline-5-carboxylate dehydrogenase: putA.

The pathway described above: Metabolic pathways - Shewanella rhizosphaerae
KEGG pathway srhs01100
